Cardiolipin Biosynthesis CL(10:0/15:0/i-15:0/a-17:0) (SMP0178020)

Organism: Homo sapiens
Category: Metabolic

Summary:
Cardiolipin (CL) is an important component of the inner mitochondrial membrane where it constitutes about 20% of the total lipid composition. It is essential for the optimal function of numerous enzymes that are involved in mitochondrial energy metabolism (Wikipedia). Cardiolipin biosynthesis occurs mainly in the mitochondria, but there also exists an alternative synthesis route for CDP-diacylglycerol that takes place in the endoplasmic reticulum. This second route may supplement this pathway. All membrane-localized enzymes are coloured dark green in the image. First, dihydroxyacetone phosphate (or glycerone phosphate) from glycolysis is used by the cytosolic enzyme glycerol-3-phosphate dehydrogenase [NAD(+)] to synthesize sn-glycerol 3-phosphate. Second, the mitochondrial outer membrane enzyme glycerol-3-phosphate acyltransferase esterifies an acyl-group to the sn-1 position of sn-glycerol 3-phosphate to form 1-acyl-sn-glycerol 3-phosphate (lysophosphatidic acid or LPA). Third, the enzyme 1-acyl-sn-glycerol-3-phosphate acyltransferase converts LPA into phosphatidic acid (PA or 1,2-diacyl-sn-glycerol 3-phosphate) by esterifying an acyl-group to the sn-2 position of the glycerol backbone. PA is then transferred to the inner mitochondrial membrane to continue cardiolipin synthesis. Fourth, magnesium-dependent phosphatidate cytidylyltransferase catalyzes the conversion of PA into CDP-diacylglycerol. Fifth, CDP-diacylglycerol--glycerol-3-phosphate 3-phosphatidyltransferase synthesizes phosphatidylglycerophosphate (PGP). Sixth, phosphatidylglycerophosphatase and protein-tyrosine phosphatase dephosphorylates PGP to form phosphatidylglycerol (PG). Last, cardiolipin synthase catalyzes the synthesis of cardiolipin by transferring a phosphatidyl group from a second CDP-diacylglycerol to PG. It requires a divalent metal cation cofactor.

Proteins:
Glycerol-3-phosphate dehydrogenase [NAD(+)], cytoplasmic (GPD1, P21695); 1-Acyl-sn-glycerol-3-phosphate acyltransferase epsilon (AGPAT5, Q9NUQ2); Phosphatidate cytidylyltransferase 2 (CDS2, O95674); CDP-diacylglycerol--glycerol-3-phosphate 3-phosphatidyltransferase, mitochondrial (PGS1, Q32NB8); Phosphatidylglycerophosphatase and protein-tyrosine phosphatase 1 (PTPMT1, Q8WUK0); Cardiolipin synthase (CRLS1, Q9UJA2); Glycerol-3-phosphate acyltransferase

Genes in the diagram:
GPAM

Metabolites:
CDP-DG(10:0/15:0); CDP-DG(i-15:0/a-17:0); Coenzyme A; Cytidine monophosphate; Cytidine triphosphate; Decanoyl-CoA; Dihydroxyacetone phosphate; Glycerol 3-phosphate; Hydrogen Ion; LysoPA(10:0/0:0); NAD; NADH; PA(10:0/15:0); Pentadecanoyl-CoA; PG(16:0/16:0); PGP(10:0/15:0); Phosphate; Pyrophosphate; Water

Reactions among these elements:
1. Dihydroxyacetone phosphate + NADH => Glycerol 3-phosphate + NAD; enzyme: Glycerol-3-phosphate dehydrogenase [NAD(+)], cytoplasmic (GPD1)
2. Decanoyl-CoA + Glycerol 3-phosphate => Coenzyme A + LysoPA(10:0/0:0); enzyme: Glycerol-3-phosphate acyltransferase (GPAM), glycerol-3-phosphate acyltransferase
3. LysoPA(10:0/0:0) + Pentadecanoyl-CoA => Coenzyme A + PA(10:0/15:0); enzyme: 1-Acyl-sn-glycerol-3-phosphate acyltransferase epsilon

References:
PMID 16678169, PMID 21173190, PMID 22409430, PMID 18238778, PMID 24549054, PMID 7772607, PMID 14702039, PMID 17974005